Pyrimidine catabolism in Kluyvera intermedia NBRC 102594 ATCC 33110
Subsystem of AGORA2 Kluyvera intermedia NBRC 102594 ATCC 33110, a genome-scale metabolic model of Kluyvera intermedia NBRC 102594 ATCC 33110, version 2.01. It holds 10 reactions and 7 genes.
Reactions are grouped by the subsystem they have in other AGORA2 strains.

1. DUTP Diphosphatase, EC 3.6.1.-, 3.6.1.23, 3.6.1.9
   dUTP + H2O → dUMP + H+ + Diphosphate  (cytoplasm)
   Genes: KIN01S_RS10045

2. 5-Nucleotidase (dUMP), EC 3.1.3.5, 3.1.3.89
   dUMP + H2O → Deoxyuridine + phosphate  (cytoplasm)
   Genes: KIN01S_RS20450 or KIN01S_RS04085 or KIN01S_RS08820

3. 5-Nucleotidase (UMP), EC 3.1.3.5
   H2O + UMP → phosphate + Uridine  (cytoplasm)
   Genes: KIN01S_RS20450 or KIN01S_RS04085

4. Pyrimidine-Nucleoside Phosphorylase (Uracil), EC 2.4.2.2, 2.4.2.3
   phosphate + Uridine ⇌ alpha-D-Ribose 1-phosphate + uracil  (cytoplasm)
   Genes: KIN01S_RS14455

5. 5-Nucleotidase (dCMP), EC 3.1.3.5, 3.1.3.89
   dCMP + H2O → Deoxycytidine + phosphate  (cytoplasm)
   Genes: KIN01S_RS04085 or KIN01S_RS20450

6. Deoxycytidine Deaminase, EC 3.5.4.5
   Deoxycytidine + H2O + H+ → Deoxyuridine + Ammonium  (cytoplasm)
   Genes: KIN01S_RS01280

7. 5-Nucleotidase (CMP), EC 3.1.3.5, 3.1.3.91
   CMP + H2O → Cytidine + phosphate  (cytoplasm)
   Genes: KIN01S_RS20450 or KIN01S_RS04085

8. Cytidine Deaminase, EC 3.5.4.5
   Cytidine + H2O + H+ → Ammonium + Uridine  (cytoplasm)
   Genes: KIN01S_RS01280

9. 5-Nucleotidase (dTMP), EC 3.1.3.35, 3.1.3.5, 3.1.3.89
   dTMP + H2O → phosphate + Thymidine  (cytoplasm)
   Genes: KIN01S_RS20450 or KIN01S_RS04085

10. Thymidine Phosphorylase, EC 2.4.2.2, 2.4.2.4
   phosphate + Thymidine ⇌ 2-Deoxy-D-ribose 1-phosphate + Thymine  (cytoplasm)
   Genes: KIN01S_RS00070